Amino acids and related molecules in an organism or community that the file does not name
Subsystem of SRR9275430.asm1 (Gibbons-Lab/2021_microbiome_course_data), a genome-scale metabolic model of an organism or community that the file does not name. It holds 16 reactions and 10 genes.
The model file names no subsystems; reactions are grouped by the subsystem or pathway that their identifiers have in BiGG, VMH, KEGG or MetaCyc, so a group may be only a fragment of its pathway.

- Acetyl-CoA + H2O + 2,3,4,5-Tetrahydrodipicolinate <-> N Acetyl L 2 amino 6 oxopimelate + Coenzyme A in the cytosol. Tetrahydrodipicolinate acetyltransferase (EC 2.3.1.-, 2.3.1.89), no gene assigned.
- N Acetyl L 2 amino 6 oxopimelate + L-Glutamate -> N6 Acetyl LL 2 6 diaminopimelate + 2-Oxoglutarate in the cytosol. Acetyl L L diaminopimelate aminotransferase, encoded by k141_58_21.
- N6 Acetyl LL 2 6 diaminopimelate + H2O <-> LL-2,6-Diaminoheptanedioate + Acetate in the cytosol. N6 acetyl LL 2 6 diaminoheptanedioate amidohydrolase, no gene assigned.
- (R)-2,3-Dihydroxy-3-methylpentanoate -> R 2 Oxo 3 methylpentanoate + H2O in the cytosol. Dihydroxy acid dehydratase  2 3 dihydroxy 3 methylpentanoate, encoded by k141_36_5.
- H2O + L-Isoleucine + Nicotinamide adenine dinucleotide <-> R 2 Oxo 3 methylpentanoate + H+ + Nicotinamide adenine dinucleotide - reduced + Ammonium in the cytosol. Isoleucine dehydrogenase (EC 1.4.1.20, 1.4.1.9), no gene assigned.
- L-Glutamine + 5-[(5-phospho-1-deoxyribulos-1-ylamino)methylideneamino]-1-(5-phosphoribosyl)imidazole-4-carboxamide -> 5-Amino-1-(5-Phospho-D-ribosyl)imidazole-4-carboxamide + D-erythro-1-(Imidazol-4-yl)glycerol 3-phosphate + L-Glutamate + H+ in the cytosol. Imidazole glycerol 3 phosphate synthase (EC 2.4.2.-, 4.1.3.-), encoded by k141_4_17 or (k141_4_17 and k141_51_8).
- D-erythro-1-(Imidazol-4-yl)glycerol 3-phosphate -> H2O + 3-(Imidazol-4-yl)-2-oxopropyl phosphate in the cytosol. Imidazoleglycerol phosphate dehydratase (EC 4.2.1.19), encoded by k141_51_6.
- N2-Acetyl-L-ornithine + L-Glutamate <-> N-Acetyl-L-glutamate + L Ornithine in the cytosol. Ornithine transacetylase (EC 2.3.1.35), encoded by k141_62_70.
- Carbamoyl phosphate + L Ornithine <-> L-Citrulline + H+ + Phosphate in the cytosol. Ornithine carbamoyltransferase (EC 2.1.3.3), encoded by k141_62_67.
- L Methionine S oxide + Reduced thioredoxin -> H2O + L-Methionine + Oxidized thioredoxin in the cytosol. L methionine S oxide reductase  trdrd (EC 1.8.4.13, 1.8.4.14), encoded by k141_21_2.
- Hydrogen peroxide + L-Methionine -> H2O + L methionine R oxide in the cytosol. L methionine R oxide  H2O2, encoded by k141_21_2.
- L methionine R oxide + Reduced thioredoxin -> H2O + L-Methionine + Oxidized thioredoxin in the cytosol. L methionine R oxide reductase  trdrd, encoded by k141_21_2.
- H2O + 1-(5-Phosphoribosyl)-AMP -> 1-(5-Phosphoribosyl)-5-[(5-phosphoribosylamino)methylideneamino]imidazole-4-carboxamide in the cytosol. Phosphoribosyl AMP cyclohydrolase (EC 3.5.4.19), encoded by k141_4_16.
- L-Cysteate + H+ -> CO2 + Taurine in the cytosol. Sulfinoalanine decarboxylase (EC 4.1.1.15, 4.1.1.29), no gene assigned.
- Methanethiol + O-Succinyl-L-homoserine -> H+ + L-Methionine + Succinate in the cytosol. O succinylhomoserine lyase  methanethiol (EC 4.2.99.9), encoded by k141_12_50.
- L-Cysteine + H2O -> Hydrogen sulfide + Ammonium + Pyruvate in the cytosol. Tryptophanase  L cysteine (EC 4.4.1.1, 4.4.1.28, 4.4.1.8), encoded by k141_12_50.